One subsystem of syneco_acetate_bofdat (SBGlab/GEM-Synechococcus-elongatus-PCC-7942-iMS837), a genome-scale metabolic model of Synechococcus elongatus PCC 7942 = FACHB-805: 9 reactions.
The model file names no subsystems; reactions are grouped by the subsystem or pathway that their identifiers have in BiGG, VMH, KEGG or MetaCyc, so a group may be only a fragment of its pathway.

Boundary reactions, cytosol, leaves the system: Hydrogen; Dialurate; CO; 5-Deoxy-D-ribose; S-Adenosyl-4-methylthio-2-oxobutanoate; Photon energy loss (heat/fluorescence); Succinate; (R)-Lactate.

Boundary reactions, cytosol, closed by default: Acetate.

Subsystem: Intracellular demand